One subsystem of Path2Models BMID000000140890, a genome-scale metabolic model of Chlamydophila pneumoniae TW-183: 43 reactions and 10 genes.
The model assigns no subsystems; reactions are grouped by the KEGG pathway of their KEGG reaction, so a group may be only a fragment of its pathway. Arrows are two-way because the pipeline did not curate directions.

1. R07765, EC 1.3.1.93
   H(+) + NADH(2-) + (2E)-Octadecenoyl-[acp] <=> Octadecanoyl-[acyl-carrier protein] + NAD(+)  (intracellular)
   Genes: CPB_RS02070

2. Hexadecanoyl-[acyl-carrier protein]:malonyl-CoA C-acyltransferase(decarboxylating, oxoacyl- and enoyl-reducing), EC 1.3.1.9, 2.3.1.86
   H(+) + NADH(2-) + trans-Hexadec-2-enoyl-[acp] <=> NAD(+) + palmitoyl-[acyl-carrier protein]  (intracellular)
   Genes: CPB_RS02070

3. R07762, EC 2.3.1.179, 2.3.1.199, 2.3.1.41
   CO(2) + 3-Oxostearoyl-[acp] + holo-[acyl-carrier protein] <=> carboxyacetyl-[acyl-carrier protein] + palmitoyl-[acyl-carrier protein]  (intracellular)
   Genes: fabF

4. Hexadecanoyl-[acyl-carrier protein:malonyl-CoA C-acyltransferase(decarboxylating, oxoacyl- and enoyl-reducing and thioester-hydrolysing), EC 1.3.1.10, 2.3.1.85
   H(+) + trans-Hexadec-2-enoyl-[acp] + NADPH <=> NADP(+) + palmitoyl-[acyl-carrier protein]  (intracellular)
   Genes: CPB_RS02070

5. R07763, EC 1.1.1.100
   H(+) + 3-Oxostearoyl-[acp] + NADPH <=> 3-Hydroxyoctadecanoyl-[acp] + NADP(+)  (intracellular)
   Genes: fabG

6. R07764, EC 4.2.1.134
   H2O + (2E)-Octadecenoyl-[acp] <=> 3-Hydroxyoctadecanoyl-[acp]  (intracellular)
   Genes: fabZ

7. (3R)-3-Hydroxypalmitoyl-[acyl-carrier-protein]:NADP+ oxidoreductase, EC 1.1.1.100, 2.3.1.85, 2.3.1.86
   H(+) + 3-oxopalmitoyl-[acyl-carrier protein] + NADPH <=> (3R)-3-Hydroxypalmitoyl-[acyl-carrier protein] + NADP(+)  (intracellular)
   Genes: fabG

8. (3R)-3-Hydroxypalmitoyl-[acyl-carrier-protein] hydro-lyase, EC 2.3.1.85, 2.3.1.86, 4.2.1.59, 4.2.1.61
   H2O + trans-Hexadec-2-enoyl-[acp] <=> (3R)-3-Hydroxypalmitoyl-[acyl-carrier protein]  (intracellular)
   Genes: fabZ

9. (3R)-3-Hydroxytetradecanoyl-[acyl-carrier-protein]:NADP+ oxidoreductase, EC 1.1.1.100, 2.3.1.85, 2.3.1.86
   H(+) + 3-Oxotetradecanoyl-[acp] + NADPH <=> (3R)-3-Hydroxytetradecanoyl-[acyl-carrier protein] + NADP(+)  (intracellular)
   Genes: fabG

10. (3R)-3-Hydroxypalmitoyl-[acyl-carrier-protein] hydro-lyase, EC 2.3.1.85, 2.3.1.86, 4.2.1.59, 4.2.1.61
   H2O + trans-Tetradec-2-enoyl-[acp] <=> (3R)-3-Hydroxytetradecanoyl-[acyl-carrier protein]  (intracellular)
   Genes: fabZ

11. (3R)-3-Hydroxydodecanoyl-[acyl-carrier-protein]:NADP+ oxidoreductase, EC 1.1.1.100, 2.3.1.85, 2.3.1.86
   H(+) + 3-Oxododecanoyl-[acp] + NADPH <=> (R)-3-Hydroxydodecanoyl-[acp] + NADP(+)  (intracellular)
   Genes: fabG

12. (3R)-3-Hydroxybutanoyl-[acyl-carrier-protein] hydro-lyase, EC 2.3.1.85, 2.3.1.86, 4.2.1.58, 4.2.1.59, 4.2.1.60, 4.2.1.61
   H2O + trans-Dodec-2-enoyl-[acp] <=> (R)-3-Hydroxydodecanoyl-[acp]  (intracellular)
   Genes: fabZ

13. (3R)-3-Hydroxydecanoyl-[acyl-carrier-protein]:NADP+ oxidoreductase, EC 1.1.1.100, 2.3.1.85, 2.3.1.86
   H(+) + 3-Oxodecanoyl-[acp] + NADPH <=> (3R)-3-Hydroxydecanoyl-[acyl-carrier protein] + NADP(+)  (intracellular)
   Genes: fabG

14. (3R)-3-Hydroxybutanoyl-[acyl-carrier-protein] hydro-lyase, EC 2.3.1.85, 2.3.1.86, 4.2.1.58, 4.2.1.59, 4.2.1.60, 4.2.1.61
   H2O + trans-Dec-2-enoyl-[acp] <=> (3R)-3-Hydroxydecanoyl-[acyl-carrier protein]  (intracellular)
   Genes: fabZ

15. (3R)-3-Hydroxyoctanoyl-[acyl-carrier-protein]:NADP+ oxidoreductase, EC 1.1.1.100, 2.3.1.85, 2.3.1.86
   H(+) + 3-Oxooctanoyl-[acp] + NADPH <=> (3R)-3-Hydroxyoctanoyl-[acyl-carrier protein] + NADP(+)  (intracellular)
   Genes: fabG

16. (3R)-3-Hydroxybutanoyl-[acyl-carrier-protein] hydro-lyase, EC 2.3.1.85, 2.3.1.86, 4.2.1.58, 4.2.1.59, 4.2.1.61
   H2O + trans-Oct-2-enoyl-[acp] <=> (3R)-3-Hydroxyoctanoyl-[acyl-carrier protein]  (intracellular)
   Genes: fabZ

17. (3R)-3-Hydroxyhexanoyl-[acyl-carrier-protein]:NADP+ oxidoreductase, EC 1.1.1.100, 2.3.1.85, 2.3.1.86
   H(+) + 3-Oxohexanoyl-[acp] + NADPH <=> (R)-3-Hydroxyhexanoyl-[acp] + NADP(+)  (intracellular)
   Genes: fabG

18. (3R)-3-Hydroxybutanoyl-[acyl-carrier-protein] hydro-lyase, EC 2.3.1.85, 2.3.1.86, 4.2.1.58, 4.2.1.59
   H2O + trans-Hex-2-enoyl-[acp] <=> (R)-3-Hydroxyhexanoyl-[acp]  (intracellular)
   Genes: fabZ

19. (3R)-3-Hydroxybutanoyl-[acyl-carrier protein]:NADP+ oxidoreductase, EC 1.1.1.100, 2.3.1.85, 2.3.1.86
   H(+) + acetoacetyl-[acyl-carrier protein] + NADPH <=> NADP(+) + (3R)-3-Hydroxybutanoyl-[acyl-carrier protein]  (intracellular)
   Genes: fabG

20. (3R)-3-Hydroxybutanoyl-[acyl-carrier-protein] hydro-lyase, EC 4.2.1.58, 4.2.1.59
   H2O + But-2-enoyl-[acyl-carrier protein] <=> (3R)-3-Hydroxybutanoyl-[acyl-carrier protein]  (intracellular)
   Genes: fabZ

21. Tetradecanoyl-[acyl-carrier protein]:malonyl-CoA C-acyltransferase(decarboxylating, oxoacyl- and enoyl-reducing and thioester-hydrolysing), EC 1.3.1.10, 2.3.1.85
   H(+) + trans-Tetradec-2-enoyl-[acp] + NADPH <=> NADP(+) + myristoyl-[acyl-carrier protein]  (intracellular)
   Genes: CPB_RS02070

22. Tetradecanoyl-[acyl-carrier protein]:malonyl-[acyl-carrier-protein] C-acyltransferase (decarboxylating), EC 2.3.1.179, 2.3.1.180, 2.3.1.41, 2.3.1.85, 2.3.1.86
   CO(2) + 3-oxopalmitoyl-[acyl-carrier protein] + holo-[acyl-carrier protein] <=> carboxyacetyl-[acyl-carrier protein] + myristoyl-[acyl-carrier protein]  (intracellular)
   Genes: fabF

23. Acyl-[acyl-carrier-protein]:malonyl-[acyl-carrier-protein] C-acyltransferase (decarboxylating), EC 2.3.1.179, 2.3.1.180, 2.3.1.41, 2.3.1.85, 2.3.1.86
   acetyl-[acyl-carrier protein] + carboxyacetyl-[acyl-carrier protein] <=> acetoacetyl-[acyl-carrier protein] + CO(2) + holo-[acyl-carrier protein]  (intracellular)
   Genes: fabH or fabF

24. acetyl-CoA:[acyl-carrier-protein] S-acetyltransferase, EC 2.3.1.179, 2.3.1.180, 2.3.1.38, 2.3.1.41, 2.3.1.85, 2.3.1.86
   CoA + acetyl-[acyl-carrier protein] <=> acetyl-CoA(4-) + holo-[acyl-carrier protein]  (intracellular)
   Genes: fabH

25. dodecanoyl-[acyl-carrier-protein]:malonyl-[acyl-carrier-protein] C-acyltransferase (decarboxylating), EC 2.3.1.179, 2.3.1.180, 2.3.1.41, 2.3.1.85, 2.3.1.86
   CO(2) + 3-Oxotetradecanoyl-[acp] + holo-[acyl-carrier protein] <=> carboxyacetyl-[acyl-carrier protein] + a dodecanoyl-[acp]  (intracellular)
   Genes: fabF

26. Dodecanoyl-[acyl-carrier protein]:malonyl-CoA C-acyltransferase(decarboxylating, oxoacyl- and enoyl-reducing), EC 1.3.1.9, 2.3.1.86
   H(+) + NADH(2-) + trans-Dodec-2-enoyl-[acp] <=> a dodecanoyl-[acp] + NAD(+)  (intracellular)
   Genes: CPB_RS02070

27. Dodecanoyl-[acyl-carrier protein]: malonyl-CoA C-acyltransferase(decarboxylating, oxoacyl- and enoyl-reducing and thioester-hydrolysing), EC 1.3.1.10, 2.3.1.85
   H(+) + trans-Dodec-2-enoyl-[acp] + NADPH <=> NADP(+) + a dodecanoyl-[acp]  (intracellular)
   Genes: CPB_RS02070

28. Dodecanoyl-[acyl-carrier-protein] hydrolase, EC 3.1.2.14, 3.1.2.21
   H2O + a dodecanoyl-[acp] <=> H(+) + laurate + holo-[acyl-carrier protein]  (intracellular)

29. Decanoyl-[acyl-carrier protein]:malonyl-[acyl-carrier-protein] C-acyltransferase (decarboxylating), EC 2.3.1.179, 2.3.1.180, 2.3.1.41, 2.3.1.85, 2.3.1.86
   CO(2) + 3-Oxododecanoyl-[acp] + holo-[acyl-carrier protein] <=> decanoyl-[acyl-carrier protein] + carboxyacetyl-[acyl-carrier protein]  (intracellular)
   Genes: fabF

30. Decanoyl-[acyl-carrier protein]:malonyl-CoA C-acyltransferase(decarboxylating, oxoacyl- and enoyl-reducing), EC 1.3.1.9, 2.3.1.86
   H(+) + NADH(2-) + trans-Dec-2-enoyl-[acp] <=> decanoyl-[acyl-carrier protein] + NAD(+)  (intracellular)
   Genes: CPB_RS02070

31. Decanoyl-[acyl-carrier protein]:malonyl-CoA C-acyltransferase(decarboxylating, oxoacyl- and enoyl-reducing and thioester-hydrolysing), EC 1.3.1.10, 2.3.1.85
   H(+) + trans-Dec-2-enoyl-[acp] + NADPH <=> decanoyl-[acyl-carrier protein] + NADP(+)  (intracellular)
   Genes: CPB_RS02070

32. Octanoyl-[acyl-carrier protein]:malonyl-CoA C-acyltransferase(decarboxylating, oxoacyl- and enoyl-reducing and thioester-hydrolysing), EC 1.3.1.10, 2.3.1.85
   H(+) + trans-Oct-2-enoyl-[acp] + NADPH <=> NADP(+) + octanoyl-[acyl-carrier protein]  (intracellular)
   Genes: CPB_RS02070

33. Hexanoyl-[acyl-carrier protein]:oxoacyl- and enoyl-reducing and thioester-hydrolysing), EC 1.3.1.10, 2.3.1.85
   H(+) + trans-Hex-2-enoyl-[acp] + NADPH <=> Hexanoyl-[acp] + NADP(+)  (intracellular)
   Genes: CPB_RS02070

34. hexanoyl-[acyl-carrier protein]:malonyl-[acyl-carrier-protein] C-acyltransferase (decarboxylating), EC 2.3.1.179, 2.3.1.180, 2.3.1.41, 2.3.1.85, 2.3.1.86
   CO(2) + 3-Oxooctanoyl-[acp] + holo-[acyl-carrier protein] <=> carboxyacetyl-[acyl-carrier protein] + Hexanoyl-[acp]  (intracellular)
   Genes: fabF

35. Hexanoyl-[acyl-carrier protein]:malonyl-CoA C-acyltransferase(decarboxylating, oxoacyl- and enoyl-reducing), EC 1.3.1.9, 2.3.1.86
   H(+) + NADH(2-) + trans-Hex-2-enoyl-[acp] <=> Hexanoyl-[acp] + NAD(+)  (intracellular)
   Genes: CPB_RS02070

36. Tetradecanoyl-[acyl-carrier protein]:malonyl-CoA C-acyltransferase(decarboxylating, oxoacyl- and enoyl-reducing), EC 1.3.1.9, 2.3.1.86
   H(+) + NADH(2-) + trans-Tetradec-2-enoyl-[acp] <=> myristoyl-[acyl-carrier protein] + NAD(+)  (intracellular)
   Genes: CPB_RS02070

37. Octanoyl-[acyl-carrier protein]:malonyl-CoA C-acyltransferase(decarboxylating, oxoacyl- and enoyl-reducing), EC 1.3.1.9, 2.3.1.86
   H(+) + NADH(2-) + trans-Oct-2-enoyl-[acp] <=> NAD(+) + octanoyl-[acyl-carrier protein]  (intracellular)
   Genes: CPB_RS02070

38. Butyryl-[acyl-carrier protein]:malonyl-CoA C-acyltransferase(decarboxylating, oxoacyl- and enoyl-reducing), EC 1.3.1.9, 2.3.1.86
   H(+) + NADH(2-) + But-2-enoyl-[acyl-carrier protein] <=> Butyryl-[acp] + NAD(+)  (intracellular)
   Genes: CPB_RS02070

39. butyryl-[acyl-carrier protein]:malonyl-[acyl-carrier-protein] C-acyltransferase (decarboxylating), EC 2.3.1.179, 2.3.1.180, 2.3.1.41, 2.3.1.85, 2.3.1.86
   CO(2) + 3-Oxohexanoyl-[acp] + holo-[acyl-carrier protein] <=> carboxyacetyl-[acyl-carrier protein] + Butyryl-[acp]  (intracellular)
   Genes: fabF

40. Butyryl-[acyl-carrier protein]:malonyl-CoA C-acyltransferase(decarboxylating, oxoacyl- and enoyl-reducing and thioester-hydrolysing), EC 1.3.1.10
   H(+) + But-2-enoyl-[acyl-carrier protein] + NADPH <=> Butyryl-[acp] + NADP(+)  (intracellular)
   Genes: CPB_RS02070

41. Octanoyl-[acyl-carrier protein]:malonyl-[acyl-carrier-protein] C-acyltransferase (decarboxylating), EC 2.3.1.179, 2.3.1.180, 2.3.1.41, 2.3.1.85, 2.3.1.86
   CO(2) + 3-Oxodecanoyl-[acp] + holo-[acyl-carrier protein] <=> carboxyacetyl-[acyl-carrier protein] + octanoyl-[acyl-carrier protein]  (intracellular)
   Genes: fabF

42. Malonyl-CoA:[acyl-carrier-protein] S-malonyltransferase, EC 2.3.1.0, 2.3.1.39, 2.3.1.85, 2.3.1.86
   CoA + carboxyacetyl-[acyl-carrier protein] <=> malonyl-CoA(5-) + holo-[acyl-carrier protein]  (intracellular)
   Genes: fabD

43. Acetyl-CoA:carbon-dioxide ligase (ADP-forming), EC 6.4.1.2
   H(+) + malonyl-CoA(5-) + ADP + phosphate <=> acetyl-CoA(4-) + ATP + bicarbonate  (intracellular)
   Genes: accD or accC or accB or CPB_RS02110

Subsystem: Fatty acid biosynthesis